One subsystem of iCW773 (xueliang20/MPECMM), a genome-scale metabolic model of Corynebacterium glutamicum ATCC 13032: 252 reactions and 97 genes (part 2 of 2).

- H+ [extracellular space] + Guanosine [extracellular space] => H+ [cytosol] + Guanosine [cytosol]. guanosine transport in via proton symport, no gene assigned.
- Guanosine [extracellular space] <=> Guanosine [cytosol]. guanosine transport via diffusion, no gene assigned.
- H+ [extracellular space] + Guanine [extracellular space] => H+ [cytosol] + Guanine [cytosol]. guanine transport in via proton symport, no gene assigned.
- Guanine [extracellular space] <=> Guanine [cytosol]. Guanine transport via diffusion, no gene assigned.
- H2O [extracellular space] <=> H2O [cytosol]. H2O transport via diffusion, no gene assigned.
- H2 [extracellular space] <=> H2 [cytosol]. hydrogen transport diffusion, no gene assigned.
- ATP [cytosol] + H2O [cytosol] + L-Histidine [extracellular space] => H+ [cytosol] + ADP [cytosol] + Phosphate [cytosol] + L-Histidine [cytosol]. L-histidine transport via ABC system (EC 3.6.3.21), no gene assigned.
- H+ [extracellular space] + L-Histidine [extracellular space] <=> H+ [cytosol] + L-Histidine [cytosol]. L-histidine reversible transport via proton symport, no gene assigned.
- Hypoxanthine [extracellular space] <=> Hypoxanthine [cytosol]. Hypoxanthine transport, no gene assigned.
- ATP [cytosol] + H2O [cytosol] + L-Isoleucine [extracellular space] => H+ [cytosol] + ADP [cytosol] + Phosphate [cytosol] + L-Isoleucine [cytosol]. L-isoleucine transport via ABC system, encoded by cg2468 or cg2340.
- H+ [extracellular space] + L-Isoleucine [extracellular space] <=> H+ [cytosol] + L-Isoleucine [cytosol]. L-isoleucine reversible transport via proton symport, encoded by cg2468 or cg2340.
- H+ [extracellular space] + Inosine [extracellular space] => H+ [cytosol] + Inosine [cytosol]. inosine transport in via proton symport, no gene assigned.
- H+ [extracellular space] + Inosine [extracellular space] <=> H+ [cytosol] + Inosine [cytosol]. inosine transport in via proton symport, reversible, no gene assigned.
- ATP [cytosol] + H2O [cytosol] + L-Leucine [extracellular space] => H+ [cytosol] + ADP [cytosol] + Phosphate [cytosol] + L-Leucine [cytosol]. L-leucine transport via ABC system, encoded by cg2468 or cg2340.
- H+ [extracellular space] + L-Lactate [extracellular space] <=> H+ [cytosol] + L-Lactate [cytosol]. L-lactate reversible transport via proton symport, no gene assigned.
- L-Malate [cytosol] + H+ [extracellular space] => H+ [cytosol] + L-Malate [extracellular space]. L-malate transport out via proton antiport, no gene assigned.
- Maltose [extracellular space] + Phosphoenolpyruvate [cytosol] => Pyruvate [cytosol] + Maltose 6'-phosphate [cytosol]. maltose transport via PEP:Pyr PTS, encoded by cg2117.
- 2 Phosphate [cytosol] + D-Mannose 6-phosphate [extracellular space] => D-Mannose 6-phosphate [cytosol] + 2 Phosphate [extracellular space]. Mannose-6-phosphate transport via phosphate antiport, no gene assigned.
- Nicotinate [extracellular space] => Nicotinate [cytosol]. Nicotinic acid uptake, no gene assigned.
- Sodium [extracellular space] <=> Sodium [cytosol]. sodium transport via diffusion, no gene assigned.
- H2O [cytosol] + NMN [extracellular space] => H+ [cytosol] + alpha-D-Ribose 5-phosphate [cytosol] + Nicotinamide [cytosol]. NMN transport via NMN glycohydrolase (EC 3.2.2.14), no gene assigned.
- alpha-D-Ribose 5-phosphate [extracellular space] <=> alpha-D-Ribose 5-phosphate [cytosol]. Ribose 5-phosphate transport via diffusion, encoded by cg1088 or cg1089.
- Nitrate [extracellular space] <=> Nitrate [cytosol]. nitrate transport via diffusion, encoded by cg1438 or cg1440 or cg1441 or cg1454.
- Nitric oxide [extracellular space] <=> Nitric oxide [cytosol]. nitric oxide transport via diffusion, no gene assigned.
- Superoxide anion [extracellular space] <=> Superoxide anion [cytosol]. superoxide anion transport via diffusion, no gene assigned.
- 2 H+ [extracellular space] + Orotate [extracellular space] => 2 H+ [cytosol] + Orotate [cytosol]. Orotate transport via proton symport (2 H), no gene assigned.
- ATP [cytosol] + H2O [cytosol] + 1,2-didodecanoyl-sn-glycerol 3-phosphate [cytosol] => H+ [cytosol] + ADP [cytosol] + Phosphate [cytosol] + 1,2-didodecanoyl-sn-glycerol 3-phosphate [extracellular space]. phosphatidate transport via ABC system (n-C12:0), encoded by cg1377 or cg1379 or cg1380 or cg1649 or cg1650 or cg1651.
- ATP [cytosol] + H2O [cytosol] + 1,2-ditetradecanoyl-sn-glycerol 3-phosphate [cytosol] => H+ [cytosol] + ADP [cytosol] + Phosphate [cytosol] + 1,2-ditetradecanoyl-sn-glycerol 3-phosphate [extracellular space]. phosphatidate transport via ABC system (n-C14:0), encoded by cg1377 or cg1379 or cg1380 or cg1649 or cg1650 or cg1651.
- ATP [cytosol] + H2O [cytosol] + 1,2-ditetradec-7-enoyl-sn-glycerol 3-phosphate [cytosol] => H+ [cytosol] + ADP [cytosol] + Phosphate [cytosol] + 1,2-ditetradec-7-enoyl-sn-glycerol 3-phosphate [extracellular space]. phosphatidate transport via ABC system (n-C14:1), encoded by cg1377 or cg1379 or cg1380 or cg1649 or cg1650 or cg1651.
- ATP [cytosol] + H2O [cytosol] + 1,2-dihexadecanoyl-sn-glycerol 3-phosphate [cytosol] => H+ [cytosol] + ADP [cytosol] + Phosphate [cytosol] + 1,2-dihexadecanoyl-sn-glycerol 3-phosphate [extracellular space]. phosphatidate transport via ABC system (n-C16:0), encoded by cg1377 or cg1379 or cg1380 or cg1649 or cg1650 or cg1651.
- ATP [cytosol] + H2O [cytosol] + 1,2-dihexadec-9-enoyl-sn-glycerol 3-phosphate [cytosol] => H+ [cytosol] + ADP [cytosol] + Phosphate [cytosol] + 1,2-dihexadec-9-enoyl-sn-glycerol 3-phosphate [extracellular space]. phosphatidate transport via ABC system (n-C16:1), encoded by cg1377 or cg1379 or cg1380 or cg1649 or cg1650 or cg1651.
- ATP [cytosol] + H2O [cytosol] + 1,2-dioctadecanoyl-sn-glycerol 3-phosphate [cytosol] => H+ [cytosol] + ADP [cytosol] + Phosphate [cytosol] + 1,2-dioctadecanoyl-sn-glycerol 3-phosphate [extracellular space]. phosphatidate transport via ABC system (n-C18:0), encoded by cg1377 or cg1379 or cg1380 or cg1649 or cg1650 or cg1651.
- ATP [cytosol] + H2O [cytosol] + 1,2-dioctadec-11-enoyl-sn-glycerol 3-phosphate [cytosol] => H+ [cytosol] + ADP [cytosol] + Phosphate [cytosol] + 1,2-dioctadec-11-enoyl-sn-glycerol 3-phosphate [extracellular space]. phosphatidate transport via ABC system (n-C18:1), encoded by cg1377 or cg1379 or cg1380 or cg1649 or cg1650 or cg1651.
- ATP [cytosol] + H2O [cytosol] + Phosphatidylglycerophosphate (didodecanoyl, n-C12:0) [cytosol] => H+ [cytosol] + ADP [cytosol] + Phosphate [cytosol] + Phosphatidylglycerophosphate (didodecanoyl, n-C12:0) [extracellular space]. phosphatidylglycerophosphate transport via ABC system (n-C12:0), encoded by cg1377 or cg1379 or cg1380 or cg1649 or cg1650 or cg1651.
- ATP [cytosol] + H2O [cytosol] + Phosphatidylglycerophosphate (ditetradecanoyl, n-C14:0) [cytosol] => H+ [cytosol] + ADP [cytosol] + Phosphate [cytosol] + Phosphatidylglycerophosphate (ditetradecanoyl, n-C14:0) [extracellular space]. phosphatidylglycerophosphate transport via ABC system (n-C14:0), encoded by cg1377 or cg1379 or cg1380 or cg1649 or cg1650 or cg1651.
- ATP [cytosol] + H2O [cytosol] + Phosphatidylglycerophosphate (ditetradec-7-enoyl, n-C14:1) [cytosol] => H+ [cytosol] + ADP [cytosol] + Phosphate [cytosol] + Phosphatidylglycerophosphate (ditetradec-7-enoyl, n-C14:1) [extracellular space]. phosphatidylglycerophosphate transport via ABC system (n-C14:1), encoded by cg1377 or cg1379 or cg1380 or cg1649 or cg1650 or cg1651.
- ATP [cytosol] + H2O [cytosol] + Phosphatidylglycerophosphate (dihexadecanoyl, n-C16:0) [cytosol] => H+ [cytosol] + ADP [cytosol] + Phosphate [cytosol] + Phosphatidylglycerophosphate (dihexadecanoyl, n-C16:0) [extracellular space]. phosphatidylglycerophosphate transport via ABC system (n-C16:0), encoded by cg1377 or cg1379 or cg1380 or cg1649 or cg1650 or cg1651.
- ATP [cytosol] + H2O [cytosol] + Phosphatidylglycerophosphate (dihexadec-9-enoyl, n-C16:1) [cytosol] => H+ [cytosol] + ADP [cytosol] + Phosphate [cytosol] + Phosphatidylglycerophosphate (dihexadec-9-enoyl, n-C16:1) [extracellular space]. phosphatidylglycerophosphate transport via ABC system (n-C16:1), encoded by cg1377 or cg1379 or cg1380 or cg1649 or cg1650 or cg1651.
- ATP [cytosol] + H2O [cytosol] + Phosphatidylglycerophosphate (dioctadecanoyl, n-C18:0) [cytosol] => H+ [cytosol] + ADP [cytosol] + Phosphate [cytosol] + Phosphatidylglycerophosphate (dioctadecanoyl, n-C18:0) [extracellular space]. phosphatidylglycerophosphate transport via ABC system (n-C18:0), encoded by cg1377 or cg1379 or cg1380 or cg1649 or cg1650 or cg1651.
- ATP [cytosol] + H2O [cytosol] + Phosphatidylglycerophosphate (dioctadec-11-enoyl, n-C18:1) [cytosol] => H+ [cytosol] + ADP [cytosol] + Phosphate [cytosol] + Phosphatidylglycerophosphate (dioctadec-11-enoyl, n-C18:1) [extracellular space]. phosphatidylglycerophosphate transport via ABC system (n-C18:1), encoded by cg1377 or cg1379 or cg1380 or cg1649 or cg1650 or cg1651.
- ATP [cytosol] + H2O [cytosol] + Protoheme [cytosol] => H+ [cytosol] + ADP [cytosol] + Phosphate [cytosol] + Protoheme [extracellular space]. protoheme transport via ABC system (EC 3.6.3.41), encoded by cg1377 or cg1379 or cg1380 or cg1649 or cg1650 or cg1651.
- Protoheme [cytosol] => Protoheme [extracellular space]. protoheme transport irreversible out via diffusion, no gene assigned.
- H+ [extracellular space] + L-Phenylalanine [extracellular space] <=> H+ [cytosol] + L-Phenylalanine [cytosol]. L-phenylalanine reversible transport via proton symport, no gene assigned.
- Sodium [extracellular space] + (R)-Pantothenate [extracellular space] => (R)-Pantothenate [cytosol] + Sodium [cytosol]. Pantothenate sodium symporter, no gene assigned.
- ATP [cytosol] + H2O [cytosol] + L-Prolinylglycine [extracellular space] => H+ [cytosol] + ADP [cytosol] + Phosphate [cytosol] + L-Prolinylglycine [cytosol]. L-Prolinylglycine (Pro-Gly) transport via ABC system, no gene assigned.
- O-Phospho-L-serine [extracellular space] <=> O-Phospho-L-serine [cytosol]. phospho-L-serine transport via diffusion, encoded by cg0356 or cg0665 or cg0998 or cg1243.
- H+ [extracellular space] + Putrescine [extracellular space] => H+ [cytosol] + Putrescine [cytosol]. putrescine transport in via proton symport, no gene assigned.
- Ornithine [cytosol] + Putrescine [extracellular space] <=> Ornithine [extracellular space] + Putrescine [cytosol]. putrescine/ornithine antiporter, no gene assigned.
- Ornithine [cytosol] + L-Arginine [extracellular space] <=> L-Arginine [cytosol] + Ornithine [extracellular space]. arginine/ornithine antiporter, encoded by cg1105.
- L-Arginine [cytosol] + H+ [extracellular space] => H+ [cytosol] + L-Arginine [extracellular space]. L-arginine transport out via proton antiport, no gene assigned.
- ATP [cytosol] + H2O [cytosol] + L-Arginine [extracellular space] => H+ [cytosol] + ADP [cytosol] + Phosphate [cytosol] + L-Arginine [cytosol]. L-arginine transport via ABC system (EC 3.6.3.21), no gene assigned.
- ATP [cytosol] + H2O [cytosol] + Ornithine [extracellular space] => H+ [cytosol] + ADP [cytosol] + Phosphate [cytosol] + Ornithine [cytosol]. ornithine transport via ABC system (EC 3.6.3.21), no gene assigned.
- Pyridoxal [extracellular space] => Pyridoxal [cytosol]. pyridoxal import, no gene assigned.
- H+ [extracellular space] + Shikimate [extracellular space] => H+ [cytosol] + Shikimate [cytosol]. shikimate transport in via proton symport, no gene assigned.
- ATP [cytosol] + H2O [cytosol] + Thiamin [extracellular space] => H+ [cytosol] + ADP [cytosol] + Phosphate [cytosol] + Thiamin [cytosol]. thiamine transport via ABC system, encoded by cg0508.
- H+ [extracellular space] + Thymidine [extracellular space] => H+ [cytosol] + Thymidine [cytosol]. thymidine transport in via proton symport, no gene assigned.
- H+ [extracellular space] + Thymidine [extracellular space] <=> H+ [cytosol] + Thymidine [cytosol]. thymidine transport in via proton symport, reversible, no gene assigned.
- ATP [cytosol] + H2O [cytosol] + Trehalose [extracellular space] => H+ [cytosol] + ADP [cytosol] + Phosphate [cytosol] + Trehalose [cytosol]. trehalose transport via ABC system, no gene assigned.
- Phosphoenolpyruvate + Trehalose => Pyruvate + alpha,alpha'-Trehalose 6-phosphate in the cytosol. trehalose via PEP:Pyr, encoded by cg3182 or cg3186 or cg2117.
- Phosphoenolpyruvate [cytosol] + Trehalose [extracellular space] => Pyruvate [cytosol] + alpha,alpha'-Trehalose 6-phosphate [cytosol]. trehalose transport via PEP:Pyr PTS (EC 2.7.1.69), encoded by cg3182 or cg3186 or cg2117.
- ATP [cytosol] + H2O [cytosol] + L-Tryptophan [extracellular space] => H+ [cytosol] + ADP [cytosol] + Phosphate [cytosol] + L-Tryptophan [cytosol]. L-trp transport via ABC system, no gene assigned.
- H+ [extracellular space] + L-Tyrosine [extracellular space] <=> H+ [cytosol] + L-Tyrosine [cytosol]. L-tyrosine reversible transport via proton symport, no gene assigned.
- H+ [extracellular space] + Uracil [extracellular space] => H+ [cytosol] + Uracil [cytosol]. uracil transport in via proton symport, encoded by cg0944 or cg2590.
- H+ [extracellular space] + Uracil [extracellular space] <=> H+ [cytosol] + Uracil [cytosol]. uracil transport in via proton symport, reversible, encoded by cg0944 or cg2590.
- Urea [extracellular space] <=> Urea [cytosol]. Urea transport via facilitate diffusion, encoded by cg0112 or cg0116 or cg0117 or cg0118 or cg0119.
- H+ [extracellular space] + Uridine [extracellular space] => H+ [cytosol] + Uridine [cytosol]. uridine transport in via proton symport, no gene assigned.
- H+ [extracellular space] + Uridine [extracellular space] <=> H+ [cytosol] + Uridine [cytosol]. uridine transport in via proton symport, reversible, no gene assigned.
- ATP [cytosol] + H2O [cytosol] + L-Valine [extracellular space] => H+ [cytosol] + ADP [cytosol] + Phosphate [cytosol] + L-Valine [cytosol]. L-valine transport via ABC system, encoded by cg1061 or cg1062 or cg1063 or cg1064 or cg1066.
- H+ [extracellular space] + L-Valine [extracellular space] <=> H+ [cytosol] + L-Valine [cytosol]. L-valine reversible transport via proton symport, encoded by cg2468 or cg2340.
- H+ [extracellular space] + Xanthine [extracellular space] => H+ [cytosol] + Xanthine [cytosol]. xanthine transport in via proton symport, encoded by cg0944 or cg2590.
- Xanthine [extracellular space] <=> Xanthine [cytosol]. xanthine reversible transport, no gene assigned.
- H+ [extracellular space] + Xanthosine [extracellular space] <=> H+ [cytosol] + Xanthosine [cytosol]. Xanthosine transport via proton symport, no gene assigned.
- ATP [cytosol] + H2O [cytosol] + D-Xylose [extracellular space] => H+ [cytosol] + ADP [cytosol] + Phosphate [cytosol] + D-Xylose [cytosol]. D-xylose transport via ABC system, encoded by cg1412.
- H+ [extracellular space] + L-Xylulose [extracellular space] => H+ [cytosol] + L-Xylulose [cytosol]. L-xylulose transport in via proton symport, encoded by cg0147.
- L-Xylulose [extracellular space] <=> L-Xylulose [cytosol]. L-xylulose transport via diffusion, encoded by cg1412.
- CO2 [cytosol] => CO2 [extracellular space]. CO2 transporter via diffusion, no gene assigned.
- H+ [extracellular space] + Formate [extracellular space] => H+ [cytosol] + Formate [cytosol]. formate transport via proton symport (uptake only), no gene assigned.
- ATP [cytosol] + H2O [cytosol] + L-Arabinose [extracellular space] => H+ [cytosol] + ADP [cytosol] + Phosphate [cytosol] + L-Arabinose [cytosol]. L-arabinose transport via ABC system (EC 3.6.3.17), encoded by cg0346 and cg0487.
- L-Arabinose [extracellular space] + H+ [extracellular space] <=> H+ [cytosol] + L-Arabinose [cytosol]. L-arabinose transport via proton symport, encoded by cg1412.
- L-Arabinose [cytosol] + H+ [extracellular space] => H+ [cytosol] + L-Arabinose [extracellular space]. L-arabinose transport via proton antiport, encoded by cg1412.
- ATP [cytosol] + H2O [cytosol] + Reduced glutathione [cytosol] => H+ [cytosol] + ADP [cytosol] + Phosphate [cytosol] + Reduced glutathione [extracellular space]. glutathione export via ABC system, encoded by cg1298 and cg1299.
- ATP [cytosol] + H2O [cytosol] + Reduced glutathione [extracellular space] => H+ [cytosol] + ADP [cytosol] + Phosphate [cytosol] + Reduced glutathione [cytosol]. Reduced glutathione via ABC system, no gene assigned.
- Reduced glutathione [extracellular space] <=> Reduced glutathione [cytosol]. glutathione transport via diffusion, no gene assigned.
- ATP [cytosol] + H2O [cytosol] + L-Lysine [extracellular space] => H+ [cytosol] + ADP [cytosol] + Phosphate [cytosol] + L-Lysine [cytosol]. L-lysine transport via ABC system (EC 3.6.3.21), encoded by cg1424.
- H+ [extracellular space] + L-Lysine [extracellular space] <=> H+ [cytosol] + L-Lysine [cytosol]. L-lysine transport in via proton symport, encoded by cg1105.
- H+ [extracellular space] + L-Lysine [cytosol] => H+ [cytosol] + L-Lysine [extracellular space]. L-lysine transport out via proton antiport, no gene assigned.
- Citrate [cytosol] + H+ [extracellular space] => H+ [cytosol] + Citrate [extracellular space]. citrate transport out via proton antiport, no gene assigned.
- Succinate [cytosol] + Citrate [extracellular space] => Citrate [cytosol] + Succinate [extracellular space]. Citrate transport via succinate antiport, encoded by cg0088.
- Citrate [extracellular space] <=> Citrate [cytosol]. citrate transport via diffusion, no gene assigned.
- 2 H+ [extracellular space] + Succinate [extracellular space] => 2 H+ [cytosol] + Succinate [cytosol]. succinate transport via proton symport (2 H), no gene assigned.
- Succinate [cytosol] + H+ [extracellular space] => H+ [cytosol] + Succinate [extracellular space]. succinate transport out via proton antiport, no gene assigned.
- 3 H+ [extracellular space] + Succinate [extracellular space] => 3 H+ [cytosol] + Succinate [cytosol]. Succintate transport via proton symport (3 H), no gene assigned.
- ATP [cytosol] + H2O [cytosol] + D-Carnitine [extracellular space] => H+ [cytosol] + ADP [cytosol] + Phosphate [cytosol] + D-Carnitine [cytosol]. D-carnitine transport via ABC system, no gene assigned.
- H+ [extracellular space] + D-Carnitine [extracellular space] <=> H+ [cytosol] + D-Carnitine [cytosol]. D-carnitine outward transport (H+ antiport), no gene assigned.
- D-Carnitine [cytosol] + L-Carnitine [extracellular space] => L-Carnitine [cytosol] + D-Carnitine [extracellular space]. L-carnitine/D-carnitine antiporter, no gene assigned.
- H+ [extracellular space] + Cu+ [cytosol] => H+ [cytosol] + Cu+ [extracellular space]. copper transport out via proton antiport, encoded by cg3281 or cg0771.
- Cu+ [extracellular space] <=> Cu+ [cytosol]. copper (Cu+1) transport via diffusion, no gene assigned.
- ATP [cytosol] + H2O [cytosol] + L-Cysteine [cytosol] => H+ [cytosol] + ADP [cytosol] + Phosphate [cytosol] + L-Cysteine [extracellular space]. L-cysteine export via ABC system (EC 3.6.3.21), no gene assigned.
- ATP [cytosol] + H2O [cytosol] + L-Cysteine [extracellular space] => H+ [cytosol] + ADP [cytosol] + Phosphate [cytosol] + L-Cysteine [cytosol]. L-cysteine uptake via ABC system (EC 3.6.3.21), no gene assigned.
- L-Cysteine [cytosol] => L-Cysteine [extracellular space]. L-cysteine export via facilitated transport, no gene assigned.
- Hydrogen sulfide [cytosol] => Hydrogen sulfide [extracellular space]. h2s transport, no gene assigned.
- Hydrogen sulfide [extracellular space] <=> Hydrogen sulfide [cytosol]. h2s transport via diffusion, no gene assigned.
- H+ [extracellular space] + L-Homoserine [cytosol] => H+ [cytosol] + L-Homoserine [extracellular space]. L-homoserineserine efflux via proton symport, no gene assigned.
- L-Homoserine [extracellular space] <=> L-Homoserine [cytosol]. L-homoserine transport via diffusion, no gene assigned.
- H+ [cytosol] + Indole [cytosol] => H+ [extracellular space] + Indole [extracellular space]. Indole transport via proton symport, irreversible, no gene assigned.
- H+ [extracellular space] + Indole [extracellular space] <=> H+ [cytosol] + Indole [cytosol]. Indole transport via proton symport, reversible, no gene assigned.
- ATP [cytosol] + H2O [cytosol] + L-Proline [extracellular space] => H+ [cytosol] + ADP [cytosol] + Phosphate [cytosol] + L-Proline [cytosol]. L-proline transport via ABC system, encoded by cg1608.
- H+ [extracellular space] + L-Proline [cytosol] => H+ [cytosol] + L-Proline [extracellular space]. L-proline transport out via proton antiport, no gene assigned.
- Sodium [extracellular space] + L-Proline [extracellular space] => L-Proline [cytosol] + Sodium [cytosol]. Na+/Proline-L symporter, encoded by cg1607.
- ATP [cytosol] + H2O [cytosol] + L-Serine [extracellular space] => H+ [cytosol] + ADP [cytosol] + Phosphate [cytosol] + L-Serine [cytosol]. L-ser transport via ABC system, no gene assigned.
- H+ [extracellular space] + L-Serine [cytosol] => H+ [cytosol] + L-Serine [extracellular space]. L-ser transport out via proton antiport, no gene assigned.
- ATP [cytosol] + H2O [cytosol] + Spermidine [extracellular space] => H+ [cytosol] + ADP [cytosol] + Phosphate [cytosol] + Spermidine [cytosol]. spermidine transport via ABC system (EC 3.6.3.31), encoded by cg0506.
- H+ [extracellular space] + Spermidine [cytosol] => H+ [cytosol] + Spermidine [extracellular space]. spermidine transport out via proton antiport, no gene assigned.
- ATP [cytosol] + H2O [cytosol] + L-Threonine [extracellular space] => H+ [cytosol] + ADP [cytosol] + Phosphate [cytosol] + L-Threonine [cytosol]. L-threonine transport via ABC system, no gene assigned.
- H+ [extracellular space] + L-Threonine [cytosol] => H+ [cytosol] + L-Threonine [extracellular space]. L-threonine efflux transport via proton antiport, no gene assigned.
- ATP [cytosol] + H2O [cytosol] + Biotin [cytosol] => H+ [cytosol] + ADP [cytosol] + Phosphate [cytosol] + Biotin [extracellular space]. Zinc (Zn+2) ABC transporter, efflux, no gene assigned.
- Biotin [extracellular space] => Biotin [cytosol]. zinc transport in via permease (no H+), no gene assigned.
- H+ [extracellular space] + Biotin [cytosol] => H+ [cytosol] + Biotin [extracellular space]. zinc (Zn+2) transport out via proton antiport, no gene assigned.
Boundary reactions, cytosol, leaves the system: Biomass: total.
Boundary reactions, extracellular space, both ways: Biotin; Chloride.

Subsystem: Transport